One subsystem of EMBL GEMs Roseburia faecis 2789STDY5608863, a genome-scale metabolic model of Roseburia faecis 2789STDY5608863: 20 reactions and 20 genes.
The model file names no subsystems; reactions are grouped by the subsystem or pathway that their identifiers have in BiGG, VMH, KEGG or MetaCyc, so a group may be only a fragment of its pathway.

1. Adenylosuccinate synthase, EC 6.3.4.4
   L-Aspartate + GTP + IMP => N6-(1,2-Dicarboxyethyl)-AMP + GDP + 2 H+ + Phosphate  (cytosol)
   Genes: ACIRUI_RS01640 [WP_022045127_1]

2. Adenylsuccinate lyase, EC 4.3.2.2
   N6-(1,2-Dicarboxyethyl)-AMP <=> AMP + Fumarate  (cytosol)
   Genes: purB [WP_022045964_1]

3. Adenylosuccinate lyase, EC 4.3.2.2
   (S)-2-[5-Amino-1-(5-phospho-D-ribosyl)imidazole-4-carboxamido]succinate <=> 5-Amino-1-(5-Phospho-D-ribosyl)imidazole-4-carboxamide + Fumarate  (cytosol)
   Genes: purB [WP_022045964_1]

4. Phosphoribosylaminoimidazolecarboxamide formyltransferase, EC 2.1.2.3
   10-Formyltetrahydrofolate + 5-Amino-1-(5-Phospho-D-ribosyl)imidazole-4-carboxamide <=> 5-Formamido-1-(5-phospho-D-ribosyl)imidazole-4-carboxamide + 5,6,7,8-Tetrahydrofolate  (cytosol)
   Genes: ACIRUI_RS00680 [WP_055068600_1]

5. IMP cyclohydrolase, EC 3.5.4.10
   H2O + IMP <=> 5-Formamido-1-(5-phospho-D-ribosyl)imidazole-4-carboxamide  (cytosol)
   Genes: ACIRUI_RS00680 [WP_055068600_1]

6. Phosphoribosylglycinamide formyltransferase, EC 2.1.2.2
   10-Formyltetrahydrofolate + N1-(5-Phospho-D-ribosyl)glycinamide <=> N2-Formyl-N1-(5-phospho-D-ribosyl)glycinamide + H+ + 5,6,7,8-Tetrahydrofolate  (cytosol)
   Genes: WP_055261813.1

7. Phosphoribosylformylglycinamidine synthase, EC 6.3.5.3
   ATP + N2-Formyl-N1-(5-phospho-D-ribosyl)glycinamide + L-Glutamine + H2O => ADP + 2-(Formamido)-N1-(5-phospho-D-ribosyl)acetamidine + L-Glutamate + H+ + Phosphate  (cytosol)
   Genes: WP_055264452.1

8. Phosphoribosylaminoimidazole synthase, EC 6.3.3.1
   ATP + 2-(Formamido)-N1-(5-phospho-D-ribosyl)acetamidine => ADP + 5-amino-1-(5-phospho-D-ribosyl)imidazole + 2 H+ + Phosphate  (cytosol)
   Genes: WP_022045163.1

9. Aspartate carbamoyltransferase, EC 2.1.3.2
   L-Aspartate + Carbamoyl phosphate => N-Carbamoyl-L-aspartate + H+ + Phosphate  (cytosol)
   Genes: ACIRUI_RS00250 [WP_022045780_1] and WP_022045781.1

10. Dihydroorotase, EC 3.5.2.3
   (S)-Dihydroorotate + H2O <=> N-Carbamoyl-L-aspartate + H+  (cytosol)
   Genes: WP_055261805.1

11. CTP synthase (glutamine), EC 6.3.4.2
   ATP + L-Glutamine + H2O + UTP => ADP + CTP + L-Glutamate + 2 H+ + Phosphate  (cytosol)
   Genes: ACIRUI_RS07240 [WP_022045394_1]

12. Dihydoorotic acid dehydrogenase  irreversible, EC 1.3.99.11
   (S)-Dihydroorotate + O2 => Hydrogen peroxide + Orotate  (cytosol)
   Genes: WP_055261807.1 and WP_055261809.1

13. Orotate phosphoribosyltransferase, EC 2.4.2.10
   Orotidine 5'-phosphate + Diphosphate <=> Orotate + 5-Phospho-alpha-D-ribose 1-diphosphate  (cytosol)
   Genes: pyrE [WP_022045167_1]

14. Glutamine phosphoribosyldiphosphate amidotransferase, EC 2.4.2.14
   L-Glutamine + H2O + 5-Phospho-alpha-D-ribose 1-diphosphate => L-Glutamate + Diphosphate + 5-Phospho-beta-D-ribosylamine  (cytosol)
   Genes: purF [WP_055068606_1]

15. Phosphoribosylglycinamide synthase, EC 6.3.4.13
   ATP + Glycine + 5-Phospho-beta-D-ribosylamine <=> ADP + N1-(5-Phospho-D-ribosyl)glycinamide + H+ + Phosphate  (cytosol)
   Genes: WP_022045161.1

16. IMP dehydrogenase, EC 1.1.1.205
   H2O + IMP + NAD+ => H+ + NADH + Xanthosine 5'-phosphate  (cytosol)
   Genes: guaB [WP_022045684_1]

17. GMP synthase, EC 6.3.5.2
   ATP + L-Glutamine + H2O + Xanthosine 5'-phosphate => AMP + L-Glutamate + GMP + 2 H+ + Diphosphate  (cytosol)
   Genes: WP_055263210.1

18. Guanylate kinase  GMPdATP, EC 2.7.4.8
   DATP + GMP <=> DADP + GDP  (cytosol)
   Genes: WP_055261224.1

19. Orotidine-5'-phosphate decarboxylase, EC 4.1.1.23
   H+ + Orotidine 5'-phosphate => CO2 + UMP  (cytosol)
   Genes: WP_022045169.1

20. Phosphoribosylaminoimidazolesuccinocarboxamide synthase, EC 6.3.2.6
   5-amino-1-(5-phospho-D-ribosyl)imidazole-4-carboxylate + L-Aspartate + ATP => (S)-2-[5-Amino-1-(5-phospho-D-ribosyl)imidazole-4-carboxamido]succinate + ADP + H+ + Phosphate  (cytosol)
   Genes: WP_055263658.1

Genes: purB, ACIRUI_RS01640, ACIRUI_RS00680, ACIRUI_RS00250, WP_022045781.1, ACIRUI_RS07240, WP_055261807.1, WP_055261809.1, WP_055261805.1, WP_055261813.1, WP_055261224.1, purF, WP_055263210.1, guaB, WP_022045169.1, pyrE, WP_022045161.1, WP_022045163.1, WP_055263658.1, WP_055264452.1

Subsystem: Purine and Pyrimidine Biosynthesis